One subsystem of AGORA2 Bacillus cereus BAG6O 2, a genome-scale metabolic model of Bacillus cereus BAG6O 2, version 2.01: 24 reactions and 40 genes.

reaction | equation | compartment | EC | gene rule | PMID
aspartate kinase, irreversible | L-aspartate + ATP => 4-Phospho-L-aspartate + ADP | cytosol | - | 1053193.3.1349.peg or 1053193.3.3630.peg | -
aspartate-semialdehyde dehydrogenase | L-Aspartate 4-semialdehyde + NADP+ + phosphate <=> 4-Phospho-L-aspartate + H+ + NADPH | cytosol | 1.2.1.11 | 1053193.3.1350_2.peg or 1053193.3.59_2.peg | -
choline dehydrogenase | Choline + NAD+ => betaine aldehyde + H+ + NADH | cytosol | 1.1.1.-, 1.1.1.1 | WP_002202165.1 or WP_002202905.1 or WP_002110186.1 or WP_002111021.1 or IEM_RS15575 or IEM_RS01375 or IEM_RS09340 | -
betaine-aldehyde dehydrogenase | betaine aldehyde + H2O + NAD+ => glycine betaine + 2 H+ + NADH | cytosol | 1.2.1.8 | IEM_RS19690 or IEM_RS04875 | -
betaine-aldehyde dehydrogenase | betaine aldehyde + H2O + NADP+ => glycine betaine + 2 H+ + NADPH | cytosol | 1.2.1.8 | IEM_RS04875 or IEM_RS19690 | -
L-Serine hydro-lyase (adding homocysteine) | Hydrogen sulfide + L-serine => L-cysteine + H2O | cytosol | - | IEM_RS09350 | -
pro-D[c]:oxygen oxidoreductase (deaminating) | O2 + D-proline => 1-pyrroline-2-carboxylate + Hydrogen peroxide + H+ | cytosol | 1.4.3.3 | IEM_RS02015 | -
Glycine Hydroxymethyltransferase, Reversible | L-serine + 5,6,7,8-Tetrahydrofolate <=> Glycine + H2O + 5,10-Methylenetetrahydrofolate | cytosol | 2.1.2.1 | 1053193.3.2841.peg | -
glycine-cleavage complex | Glycine + H+ + Lipoylprotein => S-Aminomethyldihydrolipoylprotein + CO2 | cytosol | 1.4.4.2 | IEM_RS08615 or IEM_RS08620 | -
glycine cleavage complex | S-Aminomethyldihydrolipoylprotein + 5,6,7,8-Tetrahydrofolate => Dihydrolipolprotein + 5,10-Methylenetetrahydrofolate + Ammonium | cytosol | 2.1.2.10 | (IEM_RS12305 and IEM_RS08625) or (WP_002113480.1 or IEM_RS22870) | -
glycine-cleavage complex | Dihydrolipolprotein + NAD+ => H+ + Lipoylprotein + NADH | cytosol | 1.8.1.4 | (IEM_RS12305 and unknown gene) or (IEM_RS08615 and IEM_RS12305 and IEM_RS08620) | -
glycine C-acetyltransferase irreversible | Acetyl-CoA + Glycine => L-2-amino-3-oxobutanoic acid + CoA | cytosol | - | 1053193.3.4972_4.peg or 1053193.3.5122_4.peg | -
glycerate dehydrogenase | H+ + 3-hydroxypyruvate + NADH <=> D-glycerate + NAD+ | cytosol | 1.1.1.29 | (IEM_RS19380 or IEM_RS11870) or (IEM_RS19380 or IEM_RS11870) or (IEM_RS11870 or IEM_RS19380) | -
Glycerate dehydrogenase (NADP) | H+ + 3-hydroxypyruvate + NADPH <=> D-glycerate + NADP+ | cytosol | 1.1.1.79, 1.1.1.81 | (IEM_RS19380 or IEM_RS11870) or (IEM_RS19380 or IEM_RS11870) | -
homoserine dehydrogenase (NADH) | L-homoserine + NAD+ <=> L-Aspartate 4-semialdehyde + H+ + NADH | cytosol | 1.1.1.3 | 1053193.3.2928.peg or 1053193.3.323.peg or 1053193.3.3473.peg | -
homoserine dehydrogenase (NADPH) | L-homoserine + NADP+ <=> L-Aspartate 4-semialdehyde + H+ + NADPH | cytosol | 1.1.1.3 | 1053193.3.2928.peg or 1053193.3.323.peg or 1053193.3.3473.peg | -
homoserine kinase | ATP + L-homoserine => ADP + H+ + O-phosphonato-L-homoserine(2-) | cytosol | 2.7.1.39 | 1053193.3.3471_6.peg | -
Threonine Synthase | H2O + O-phosphonato-L-homoserine(2-) => phosphate + L-threonine | cytosol | 4.2.3.1 | 1053193.3.3472.peg | -
L-threonine dehydrogenase | NAD+ + L-threonine => L-2-amino-3-oxobutanoic acid + H+ + NADH | cytosol | 1.1.1.103 | 1053193.3.4973.peg | -
L-Threonine Deaminase | L-threonine => 2-Oxobutanoate + Ammonium | cytosol | 4.3.1.19 | 1053193.3.3595_3.peg or 1053193.3.86_2.peg | -
3-Phospho-D-glycerateNAD+ 2-oxidoreductase | 3-Phospho-D-glycerate + NAD+ <=> 3-phosphonatooxypyruvate(3-) + H+ + NADH | cytosol | 1.1.1.95 | 1053193.3.764.peg | -
Phosphoserine Transaminase | 3-phosphonatooxypyruvate(3-) + L-glutamate => 2-Oxoglutarate + O-Phospho-L-serine | cytosol | 2.6.1.52 | 1053193.3.765_2.peg | -
sarcosine oxidase | H2O + O2 + Sarcosine => formaldehyde + Glycine + Hydrogen peroxide | cytosol | 1.5.3.1 | unknown gene and (IEM_RS02030 or IEM_RS02035) | -
d_Serine deaminase | D-serine => Ammonium + Pyruvate | cytosol | 4.3.1.18 | IEM_RS17805 or WP_002202475.1 | -

Subsystem: Glycine, serine, alanine, and threonine metabolism